One subsystem of Lactobacillus plantarum strain RI-147 (Tjmoutinho/Lactobacillus), a genome-scale metabolic model of Lactiplantibacillus plantarum: 13 reactions and 19 genes.
The model file names no subsystems; reactions are grouped by the subsystem or pathway that their identifiers have in BiGG, VMH, KEGG or MetaCyc, so a group may be only a fragment of its pathway.

1. Xylitol:NAD+ 2-oxidoreductase (D-xylulose-forming), EC 1.1.1.9
   NAD + Xylitol <=> NADH + H+ + D-Lyxulose  (cytosol)
   Genes: 1590_._379_._peg_._2188

2. D-xylose aldose-ketose-isomerase, EC 5.3.1.5
   Xylose <=> D-Lyxulose  (cytosol)
   Genes: 1590_._379_._peg_._2513 or 1590_._379_._peg_._3083

3. ATP:D-ribulose 5-phosphotransferase, EC 2.7.1.16, 2.7.1.47
   ATP + D-Ribulose <=> ADP + H+ + D-Ribulose5-phosphate  (cytosol)
   Genes: 1590_._379_._peg_._1062 or 1590_._379_._peg_._1164

4. UTP:alpha-D-glucose-1-phosphate uridylyltransferase, EC 2.7.7.9
   UTP + Glucose-1-phosphate <=> PPi + UDP-glucose  (cytosol)
   Genes: 1590_._379_._peg_._2294

5. rxn05122, EC 3.2.1.67
   H2O + Digalacturonate <=> 2 D-Galacturonate  (cytosol)
   Genes: 1590_._379_._peg_._1588

6. 2-Dehydro-3-deoxy-D-gluconate:NAD+ 5-oxidoreductase, EC 1.1.1.125, 1.1.1.127
   NAD + 2-keto-3-deoxygluconate <=> NADH + H+ + 2,5-Diketo-3-deoxy-D-gluconate  (cytosol)
   Genes: 1590_._379_._peg_._1105 or 1590_._379_._peg_._1105

7. ATP:L-xylulose 1-phosphotransferase, EC 2.7.1.5
   ATP + L-Lyxulose <=> ADP + H+ + L-Xylulose 1-phosphate  (cytosol)
   Genes: 1590_._379_._peg_._1576

8. L-xylulose 1-phosphate glycolaldehyde-lyase (glycerone-phosphate-forming), EC 4.1.2.19
   L-Xylulose 1-phosphate <=> Glycerone-phosphate + Glycolaldehyde  (cytosol)
   Genes: 1590_._379_._peg_._1068 or 1590_._379_._peg_._2413

9. L-Arabitol:NADP+ 1-oxidoreductase, EC 1.1.1.21
   NADP + L-Lyxitol <=> NADPH + H+ + L-Arabinose  (cytosol)
   Genes: 1590_._379_._peg_._1187 or 1590_._379_._peg_._3171 or 1590_._379_._peg_._524

10. L-Arabinose aldose-ketose-isomerase, EC 5.3.1.4
   L-Arabinose <=> L-Ribulose  (cytosol)
   Genes: 1590_._379_._peg_._1064 or 1590_._379_._peg_._2978

11. ATP:L-ribulose 5-phosphotransferase, EC 2.7.1.16
   ATP + L-Ribulose <=> ADP + H+ + L-ribulose-5-phosphate  (cytosol)
   Genes: 1590_._379_._peg_._1062

12. L-ribulose-5-phosphate 4-epimerase, EC 5.1.3.4
   L-ribulose-5-phosphate <=> D-Xylulose5-phosphate  (cytosol)
   Genes: 1590_._379_._peg_._1063

13. L-ribulose-5-phosphate 3-epimerase, EC 5.-.-.-, 5.1.3.1, 5.1.3.22
   L-ribulose-5-phosphate <=> L-Xylulose 5-phosphate  (cytosol)
   Genes: 1590_._379_._peg_._2362 or 1590_._379_._peg_._27

Subsystem: Pentose and glucuronate interconversions